Cardiolipin Biosynthesis CL(a-13:0/i-19:0/i-22:0/i-18:0) (SMP0047812, PW048718)

Organism: Homo sapiens
Category: Disease

Summary:
Cardiolipin (CL) is an important component of the inner mitochondrial membrane where it constitutes about 20% of the total lipid composition. It is essential for the optimal function of numerous enzymes that are involved in mitochondrial energy metabolism. (Wikipedia) Cardiolipin biosynthesis occurs mainly in the mitochondria, but there also exists an alternative synthesis route for CDP-diacylglycerol that takes place in the endoplasmic reticulum. This second route may supplement this pathway. All membrane-localized enzymes are coloured dark green in the image. First, dihydroxyacetone phosphate (or glycerone phosphate) from glycolysis is used by the cytosolic enzyme glycerol-3-phosphate dehydrogenase [NAD(+)] to synthesize sn-glycerol 3-phosphate. Second, the mitochondrial outer membrane enzyme glycerol-3-phosphate acyltransferase esterifies an acyl-group to the sn-1 position of sn-glycerol 3-phosphate to form 1-acyl-sn-glycerol 3-phosphate (lysophosphatidic acid or LPA). Third, the enzyme 1-acyl-sn-glycerol-3-phosphate acyltransferase converts LPA into phosphatidic acid (PA or 1,2-diacyl-sn-glycerol 3-phosphate) by esterifying an acyl-group to the sn-2 position of the glycerol backbone. PA is then transferred to the inner mitochondrial membrane to continue cardiolipin synthesis. Fourth, magnesium-dependent phosphatidate cytidylyltransferase catalyzes the conversion of PA into CDP-diacylglycerol. Fifth, CDP-diacylglycerol--glycerol-3-phosphate 3-phosphatidyltransferase synthesizes phosphatidylglycerophosphate (PGP). Sixth, phosphatidylglycerophosphatase and protein-tyrosine phosphatase dephosphorylates PGP to form phosphatidylglycerol (PG). Last, cardiolipin synthase catalyzes the synthesis of cardiolipin by transferring a phosphatidyl group from a second CDP-diacylglycerol to PG. It requires a divalent metal cation cofactor. Newly synthesized cardiolipins undergo remodeling, a process carried out by the enzyme tafazzin. A mutated tafazzin gene disrupts this post-synthetic remodeling and causes Barth syndrome (BTHS), an X-linked human disease (PMID: 16973164). BTHS patients seem to lack acyl specificity and consequently, many potential cardiolipin species can exist (PMID: 16226238).

Proteins:
Phosphatidate cytidylyltransferase 2 (CDS2, O95674); Cardiolipin synthase (CRLS1, Q9UJA2); CDP-diacylglycerol--glycerol-3-phosphate 3-phosphatidyltransferase, mitochondrial (PGS1, Q32NB8); Glycerol-3-phosphate acyltransferase 1, mitochondrial (GPAM, Q9HCL2); Glycerol-3-phosphate dehydrogenase [NAD(+)], cytoplasmic (GPD1, P21695); Phosphatidylglycerophosphatase and protein-tyrosine phosphatase 1 (PTPMT1, Q8WUK0); 1-acyl-sn-glycerol-3-phosphate acyltransferase epsilon (AGPAT5, Q9NUQ2)

Metabolites:
Anteisotridecanoyl-CoA; CDP-DG(a-13:0/i-19:0); CDP-DG(i-22:0/i-18:0); CL(a-13:0/i-19:0/i-22:0/i-18:0); Coenzyme A; Cytidine monophosphate; Cytidine triphosphate; Dihydroxyacetone phosphate; Glycerol 3-phosphate; Hydrogen Ion; Isononadecanoyl-CoA; LPA(a-13:0/0:0); NAD; NADH; PA(a-13:0/i-19:0); PG(a-13:0/i-19:0); PGP(a-13:0/i-19:0); Phosphate; Pyrophosphate; Water

Reactions:
1. NADH + Dihydroxyacetone phosphate + Hydrogen Ion => NAD + Glycerol 3-phosphate; catalysed by Glycerol-3-phosphate dehydrogenase [NAD(+)], cytoplasmic (GPD1)
2. Anteisotridecanoyl-CoA + Glycerol 3-phosphate => Coenzyme A + LPA(a-13:0/0:0); catalysed by Glycerol-3-phosphate acyltransferase 1, mitochondrial (GPAM)
3. LPA(a-13:0/0:0) + Isononadecanoyl-CoA => Coenzyme A + PA(a-13:0/i-19:0); catalysed by 1-acyl-sn-glycerol-3-phosphate acyltransferase epsilon (AGPAT5)
4. Cytidine triphosphate + PA(a-13:0/i-19:0) => CDP-DG(a-13:0/i-19:0) + Pyrophosphate; catalysed by Phosphatidate cytidylyltransferase 2 (CDS2); EC 2.7.7.41
5. CDP-DG(a-13:0/i-19:0) + Glycerol 3-phosphate => Cytidine monophosphate + PGP(a-13:0/i-19:0); catalysed by CDP-diacylglycerol--glycerol-3-phosphate 3-phosphatidyltransferase, mitochondrial (PGS1); EC 2.7.8.5
6. Water + PGP(a-13:0/i-19:0) => PG(a-13:0/i-19:0) + Phosphate; catalysed by Phosphatidylglycerophosphatase and protein-tyrosine phosphatase 1 (PTPMT1)
7. PG(a-13:0/i-19:0) + CDP-DG(i-22:0/i-18:0) => Cytidine monophosphate + CL(a-13:0/i-19:0/i-22:0/i-18:0); catalysed by Cardiolipin synthase (CRLS1)

Linked pathways:
Glycolysis via Dihydroxyacetone phosphate

References:
PMID 16678169, PMID 21173190, PMID 22409430, PMID 18238778, PMID 16460752, PMID 24549054, PMID 7772607, PMID 14702039, PMID 17974005